Propanoate metabolism in Clostridium papyrosolvens C7
Subsystem of AGORA2 Clostridium papyrosolvens C7, a genome-scale metabolic model of Clostridium papyrosolvens C7, version 2.01. It holds 7 reactions and 16 genes.

1. Acetoacetyl Coenzyme A:Acetate Coa-Transferase, EC 6.2.1.16
   Acetoacetate + ATP + Coenzyme A => Acetoacetyl-CoA + AMP + Diphosphate  (cytosol)
   Genes: (L323_RS24475 or L323_RS31800 or L323_RS35465 or L323_RS24445 or L323_RS40425 or L323_RS33180 or L323_RS29395 or L323_RS24470 or L323_RS35460 or L323_RS34090 or L323_RS24495 or L323_RS40620) and unknown gene

2. 2-Oxobutanoate formate lyase, EC 2.3.1.54
   2-Oxobutanoate + Coenzyme A => Formate + Propanoyl-CoA  (cytosol)
   Genes: L323_RS39580 or L323_RS31025

3. Lactoyl-CoA:propanoate CoA-transferase, EC 2.8.3.1
   L-lactate + Propanoyl-CoA <=> Lactoyl-CoA + Propionate  (cytosol)

4. Lactoyl-CoA dehydratase, EC 4.2.1.54
   Lactoyl-CoA => Water + acryloyl-CoA(4-)  (cytosol)

5. propanoyl-CoA:electron-transfer flavoprotein 2,3-oxidoreductase, EC 1.3.8.7
   Reduced ferredoxin + acryloyl-CoA(4-) <=> Oxidized ferredoxin + Propanoyl-CoA  (cytosol)

6. Phosphate acetyltransferase, EC 2.3.1.8
   hydrogenphosphate + Propanoyl-CoA => Coenzyme A + Propanoyl phosphate  (cytosol)
   Genes: L323_RS22580

7. Propionate kinase, EC 2.7.2.1
   ADP + Propanoyl phosphate <=> ATP + Propionate  (cytosol)
   Genes: L323_RS22575

Genes: L323_RS24475, L323_RS31800, L323_RS35465, L323_RS24445, L323_RS40425, L323_RS33180, L323_RS29395, L323_RS24470, L323_RS35460, L323_RS34090, L323_RS24495, L323_RS40620, L323_RS39580, L323_RS31025, L323_RS22575, L323_RS22580